One subsystem of KBase model GCF_000284335.1, a genome-scale metabolic model of Caldisericum exile AZM16c01: 3 reactions.
The model file names no subsystems; reactions are grouped by the subsystem or pathway that their identifiers have in BiGG, VMH, KEGG or MetaCyc, so a group may be only a fragment of its pathway.

1. acetyl-CoA:3-methyl-2-oxobutanoate C-acetyltransferase (thioester-hydrolysing, carboxymethyl-forming), EC 2.3.3.13, 4.1.3.12
   H2O + Acetyl-CoA + 3-Methyl-2-oxobutanoate => CoA + H+ + 2-Isopropylmalate  (cytosol)

2. pyruvate:2-oxobutanoate acetaldehydetransferase (decarboxylating), EC 2.2.1.6
   Pyruvate + H+ + 2-Oxobutyrate => CO2 + 2-Aceto-2-hydroxybutanoate  (cytosol)

3. (R)-2,3-Dihydroxy-3-methylpentanoate hydro-lyase, EC 4.2.1.9
   2,3-Dihydroxy-3-methylvalerate => H2O + 3MOP  (cytosol)

Subsystem: Valine, leucine and isoleucine biosynthesis